One subsystem of iECB_1328 (pascalaldo/bigg_models_data), a genome-scale metabolic model of an organism or community that the file does not name: 271 reactions and 7 genes (part 1 of 2).

1. (R)-Propane-1,2-diol transport via diffusion (extracellular to periplasm)
   (R)-Propane-1,2-diol [extracellular space] <-> (R)-Propane-1,2-diol [periplasm]
   Genes: ECB_00238 or ECB_00933 or ECB_01348 or ECB_02142

2. (S)-Propane-1,2-diol transport via diffusion (extracellular to periplasm)
   (S)-Propane-1,2-diol [extracellular space] <-> (S)-Propane-1,2-diol [periplasm]
   Genes: ECB_00238 or ECB_00933 or ECB_01348 or ECB_02142

3. 23cAMP transport via diffusion (extracellular to periplasm)
   2',3'-Cyclic AMP [extracellular space] <-> 2',3'-Cyclic AMP [periplasm]
   Genes: ECB_00238 or ECB_00933 or ECB_01348 or ECB_02142

4. 23cCMP transport via diffusion (extracellular to periplasm)
   2',3'-Cyclic CMP [extracellular space] <-> 2',3'-Cyclic CMP [periplasm]
   Genes: ECB_00238 or ECB_00933 or ECB_01348 or ECB_02142

5. 23cGMP transport via diffusion (extracellular to periplasm)
   2',3'-Cyclic GMP [extracellular space] <-> 2',3'-Cyclic GMP [periplasm]
   Genes: ECB_00238 or ECB_00933 or ECB_01348 or ECB_02142

6. 23cUMP transport via diffusion (extracellular to periplasm)
   2',3'-Cyclic UMP [extracellular space] <-> 2',3'-Cyclic UMP [periplasm]
   Genes: ECB_00238 or ECB_00933 or ECB_01348 or ECB_02142

7. 2,3-diaminopropionate transport via diffusion
   2,3-diaminopropionate [extracellular space] <-> 2,3-diaminopropionate [periplasm]
   Genes: ECB_00238 or ECB_00933 or ECB_01348 or ECB_02142

8. meso-2,6-Diaminoheptanedioate transport via diffusion (extracellular to periplasm)
   meso-2,6-Diaminoheptanedioate [extracellular space] <-> meso-2,6-Diaminoheptanedioate [periplasm]
   Genes: ECB_00238 or ECB_00933 or ECB_01348 or ECB_02142

9. dihydroxyphenylacetaldehyde transport via diffusion (extracellular to periplasm)
   3,4-Dihydroxyphenylacetaldehyde [extracellular space] <-> 3,4-Dihydroxyphenylacetaldehyde [periplasm]
   Genes: ECB_00238 or ECB_00933 or ECB_01348 or ECB_02142

10. 3AMP transport via diffusion (extracellular to periplasm)
   3'-AMP [extracellular space] <-> 3'-AMP [periplasm]
   Genes: ECB_00238 or ECB_00933 or ECB_01348 or ECB_02142

11. 3CMP transport via diffusion (extracellular to periplasm)
   3'-cmp [extracellular space] <-> 3'-cmp [periplasm]
   Genes: ECB_00238 or ECB_00933 or ECB_01348 or ECB_02142

12. 3GMP transport via diffusion (extracellular to periplasm)
   3'-GMP [extracellular space] <-> 3'-GMP [periplasm]
   Genes: ECB_00933 or ECB_01348 or ECB_02142 or ECB_00238

13. 3-hydroxypropionate transport via diffusion (extracellular to periplasm)
   3-Hydroxypropanoate [extracellular space] <-> 3-Hydroxypropanoate [periplasm]
   Genes: ECB_01348 or ECB_00933 or ECB_02142 or ECB_00238

14. LalaDgluMdap (tripeptide) transport via diffusion (extracellular to periplasm)
   L-alanine-D-glutamate-meso-2,6-diaminoheptanedioate [extracellular space] <-> L-alanine-D-glutamate-meso-2,6-diaminoheptanedioate [periplasm]
   Genes: ECB_00238 or ECB_00933 or ECB_01348 or ECB_02142

15. 3UMP transport via diffusion (extracellular to periplasm)
   3'-UMP [extracellular space] <-> 3'-UMP [periplasm]
   Genes: ECB_00238 or ECB_00933 or ECB_01348 or ECB_02142

16. 4-hydroxyphenylacetaldehyde transport via diffusion (extracellular to periplasm)
   4-Hydroxyphenylacetaldehyde [extracellular space] <-> 4-Hydroxyphenylacetaldehyde [periplasm]
   Genes: ECB_00238 or ECB_00933 or ECB_01348 or ECB_02142

17. LalaDgluMdapDala (pentapeptide) transport via diffusion (extracellular to periplasm)
   L-alanine-D-glutamate-meso-2,6-diaminoheptanedioate-D-alanine [extracellular space] <-> L-alanine-D-glutamate-meso-2,6-diaminoheptanedioate-D-alanine [periplasm]
   Genes: ECB_00238 or ECB_00933 or ECB_01348 or ECB_02142

18. 5-Dehydro-D-gluconate transport via diffusion (extracellular to periplasm)
   5-Dehydro-D-gluconate [extracellular space] <-> 5-Dehydro-D-gluconate [periplasm]
   Genes: ECB_00238 or ECB_00933 or ECB_02142 or ECB_01348

19. 5-Methylthio-D-ribose transport via proton diffusion (extracellular to periplasm)
   5-Methylthio-D-ribose [extracellular space] <-> 5-Methylthio-D-ribose [periplasm]
   Genes: ECB_01348 or ECB_00933 or ECB_02142 or ECB_00238

20. 4-aminobutyrate transport via diffusion (extracellular to periplasm)
   4-Aminobutanoate [extracellular space] <-> 4-Aminobutanoate [periplasm]
   Genes: ECB_00238 or ECB_00933 or ECB_01348 or ECB_02142

21. acetoacetate transport via diffusion (extracellular to periplasm)
   Acetoacetate [extracellular space] <-> Acetoacetate [periplasm]
   Genes: ECB_00238 or ECB_00933 or ECB_01348 or ECB_02142

22. acetaldehyde transport via diffusion (extracellular to periplasm)
   Acetaldehyde [extracellular space] <-> Acetaldehyde [periplasm]
   Genes: ECB_00238 or ECB_00933 or ECB_01348 or ECB_02142

23. N-acetyl-D-galactosamine 1-phosphate transport via diffusion (extracellular to periplasm)
   N-Acetyl-D-galactosamine 1-phosphate [extracellular space] <-> N-Acetyl-D-galactosamine 1-phosphate [periplasm]
   Genes: ECB_00238 or ECB_00933 or ECB_01348 or ECB_02142

24. N-acetyl-D-galactosamine transport via diffusion (extracellular to periplasm)
   N-Acetyl-D-galactosamine [extracellular space] <-> N-Acetyl-D-galactosamine [periplasm]
   Genes: ECB_00238 or ECB_00933 or ECB_01348 or ECB_02142

25. N-acetyl-D-glucosamine 1-phosphate transport via diffusion (extracellular to periplasm)
   N-Acetyl-D-glucosamine 1-phosphate [extracellular space] <-> N-Acetyl-D-glucosamine 1-phosphate [periplasm]
   Genes: ECB_00238 or ECB_00933 or ECB_01348 or ECB_02142

26. N-Acetyl-D-glucosamine transport via diffusion (extracellular to periplasm)
   N-Acetyl-D-glucosamine [extracellular space] <-> N-Acetyl-D-glucosamine [periplasm]
   Genes: ECB_00238 or ECB_00933 or ECB_01348 or ECB_02142

27. N-acetyl-D-mannosamine transport via diffusion (extracellular to periplasm)
   N-Acetyl-D-mannosamine [extracellular space] <-> N-Acetyl-D-mannosamine [periplasm]
   Genes: ECB_00238 or ECB_00933 or ECB_01348 or ECB_02142

28. N-acetylmuramate transport via diffusion (extracellular to periplasm)
   N-Acetylmuramate [extracellular space] -> N-Acetylmuramate [periplasm]
   Genes: ECB_00238 or ECB_00933 or ECB_01348 or ECB_02142

29. O-Acetyl-L-serine transport via diffusion (extracellular to periplasm)
   O-Acetyl-L-serine [extracellular space] <-> O-Acetyl-L-serine [periplasm]
   Genes: ECB_01348 or ECB_02142 or ECB_00238 or ECB_00933

30. Acetate transport via diffusion (extracellular to periplasm)
   Acetate [extracellular space] <-> Acetate [periplasm]
   Genes: ECB_00238 or ECB_00933 or ECB_01348 or ECB_02142

31. adenine transport via diffusion (extracellular to periplasm)
   Adenine [extracellular space] <-> Adenine [periplasm]
   Genes: ECB_00238 or ECB_00933 or ECB_01348 or ECB_02142

32. agmatine transport via diffusion (extracellular to periplasm)
   Agmatine [extracellular space] <-> Agmatine [periplasm]
   Genes: ECB_00238 or ECB_00933 or ECB_01348 or ECB_02142

33. alpha-ketoglutarate transport via diffusion (extracellular to periplasm)
   2-Oxoglutarate [extracellular space] <-> 2-Oxoglutarate [periplasm]
   Genes: ECB_00238 or ECB_00933 or ECB_01348 or ECB_02142

34. D-alanyl-D-alanine (DalaDala) transport via diffusion (extracellular to periplasm)
   D-Alanyl-D-alanine [extracellular space] <-> D-Alanyl-D-alanine [periplasm]
   Genes: ECB_00238 or ECB_00933 or ECB_01348 or ECB_02142

35. L-alanine transport via diffusion (extracellular to periplasm)
   L-Alanine [extracellular space] <-> L-Alanine [periplasm]
   Genes: ECB_00238 or ECB_00933 or ECB_01348 or ECB_02142

36. allantoin transport via diffusion (extracellular to periplasm)
   Allantoin [extracellular space] <-> Allantoin [periplasm]
   Genes: ECB_00238 or ECB_00933 or ECB_01348 or ECB_02142

37. Allose transport via diffusion (extracellular to periplasm)
   D-Allose [extracellular space] <-> D-Allose [periplasm]
   Genes: ECB_00238 or ECB_00933 or ECB_01348 or ECB_02142

38. AMP transport via diffusion (extracellular to periplasm)
   AMP [extracellular space] <-> AMP [periplasm]
   Genes: ECB_02142 or ECB_00933 or ECB_01348 or ECB_00238

39. GlcNAc-anhMurNAc transport via diffusion (extracellular to periplasm)
   N-Acetyl-D-glucosamine(anhydrous)N-Acetylmuramic acid [extracellular space] <-> N-Acetyl-D-glucosamine(anhydrous)N-Acetylmuramic acid [periplasm]
   Genes: ECB_00238 or ECB_00933 or ECB_01348 or ECB_02142

40. arbutin transport via diffusion (extracellular to periplasm)
   Arbutin [extracellular space] -> Arbutin [periplasm]
   Genes: ECB_02142 or ECB_01348 or ECB_00238 or ECB_00933

41. L-arabinose transport via diffusion (extracellular to periplasm)
   L-Arabinose [extracellular space] <-> L-Arabinose [periplasm]
   Genes: ECB_00238 or ECB_00933 or ECB_01348 or ECB_02142

42. L-arginine transport via diffusion (extracellular to periplasm)
   L-Arginine [extracellular space] <-> L-Arginine [periplasm]
   Genes: ECB_00238 or ECB_00933 or ECB_01348 or ECB_02142

43. L-ascorbate transport via diffusion (extracellular to periplasm)
   L-Ascorbate [extracellular space] <-> L-Ascorbate [periplasm]
   Genes: ECB_00238 or ECB_00933 or ECB_01348 or ECB_02142

44. L-asparagine transport via diffusion (extracellular to periplasm)
   L-Asparagine [extracellular space] <-> L-Asparagine [periplasm]
   Genes: ECB_00238 or ECB_00933 or ECB_01348 or ECB_02142

45. arsenite transport via diffusion (extracellular to periplasm)
   arsenite [extracellular space] <-> arsenite [periplasm]
   Genes: ECB_00238 or ECB_00933 or ECB_01348 or ECB_02142

46. L-aspartate transport via diffusion (extracellular to periplasm)
   L-Aspartate [extracellular space] <-> L-Aspartate [periplasm]
   Genes: ECB_00238 or ECB_00933 or ECB_01348 or ECB_02142

47. beta-alanine transport via diffusion (extracellular to periplasm)
   beta-Alanine [extracellular space] <-> beta-Alanine [periplasm]
   Genes: ECB_00238 or ECB_00933 or ECB_01348 or ECB_02142

48. Biotin transport via diffusion (extracellular to periplasm)
   Biotin [extracellular space] <-> Biotin [periplasm]
   Genes: ECB_02142 or ECB_01348 or ECB_00238 or ECB_00933

49. butanesulfonate transport via diffusion (extracellular to periplasm)
   butanesulfonate [extracellular space] <-> butanesulfonate [periplasm]
   Genes: ECB_00238 or ECB_00933 or ECB_01348 or ECB_02142

50. Butyrate transport via diffusion (extracellular to periplasm)
   Butyrate (n-C4:0) [extracellular space] <-> Butyrate (n-C4:0) [periplasm]
   Genes: ECB_00238 or ECB_00933 or ECB_01348 or ECB_02142

51. calcium (Ca+2) transport via diffusion (extracellular to periplasm), EC 3.6.3.8
   Calcium [extracellular space] <-> Calcium [periplasm]
   Genes: ECB_00238 or ECB_00933 or ECB_01348 or ECB_02142

52. cadmium (Cd+2) transport via diffusion (extracellular to periplasm)
   Cadmium [extracellular space] <-> Cadmium [periplasm]
   Genes: ECB_00238 or ECB_00933 or ECB_01348 or ECB_02142

53. L-Cysteinylglycine transport via diffusion (extracellular to periplasm)
   Cys-Gly [extracellular space] <-> Cys-Gly [periplasm]
   Genes: ECB_00238 or ECB_00933 or ECB_01348 or ECB_02142

54. choline transport via diffusion (extracellular to periplasm)
   Choline [extracellular space] <-> Choline [periplasm]
   Genes: ECB_00238 or ECB_00933 or ECB_01348 or ECB_02142

55. chitobiose transport via diffusion (extracellular to periplasm)
   N,N'-diacetylchitobiose [extracellular space] <-> N,N'-diacetylchitobiose [periplasm]
   Genes: ECB_02142 or ECB_00933 or ECB_01348 or ECB_00238

56. citrate transport via diffusion (extracellular to periplasm)
   Citrate [extracellular space] <-> Citrate [periplasm]
   Genes: ECB_00238 or ECB_00933 or ECB_01348 or ECB_02142

57. chloride (Cl-1) transport via diffusion (extracellular to periplasm)
   Chloride [extracellular space] <-> Chloride [periplasm]
   Genes: ECB_00238 or ECB_00933 or ECB_01348 or ECB_02142

58. CMP transport via diffusion (extracellular to periplasm)
   CMP [extracellular space] <-> CMP [periplasm]
   Genes: ECB_00238 or ECB_00933 or ECB_01348 or ECB_02142

59. Chloramphenicol transport via diffusion (extracellular to periplasm)
   Chloramphenicol [extracellular space] <-> Chloramphenicol [periplasm]
   Genes: ECB_01348 or ECB_02142 or ECB_00933 or ECB_00238

60. CO2 transport via diffusion (extracellular to periplasm)
   CO2 [extracellular space] <-> CO2 [periplasm]
   Genes: ECB_00238 or ECB_00933 or ECB_01348 or ECB_02142

61. cobalt (Co+2) transport via diffusion (extracellular to periplasm)
   Co2+ [extracellular space] <-> Co2+ [periplasm]
   Genes: ECB_00238 or ECB_00933 or ECB_01348 or ECB_02142

62. D-carnitine transport via diffusion (extracellular to periplasm)
   D-Carnitine [extracellular space] <-> D-Carnitine [periplasm]
   Genes: ECB_01348 or ECB_02142 or ECB_00933 or ECB_00238

63. L-carnitine transport via diffusion (extracellular to periplasm)
   L-Carnitine [extracellular space] <-> L-Carnitine [periplasm]
   Genes: ECB_00238 or ECB_00933 or ECB_01348 or ECB_02142

64. cytosine transport via diffusion (extracellular to periplasm)
   Cytosine [extracellular space] <-> Cytosine [periplasm]
   Genes: ECB_00238 or ECB_00933 or ECB_01348 or ECB_02142

65. copper (Cu+2) transport via diffusion (extracellular to periplasm)
   Cu2+ [extracellular space] <-> Cu2+ [periplasm]
   Genes: ECB_02142 or ECB_00238 or ECB_00933 or ECB_01348

66. copper (Cu+1) transport via diffusion (extracellular to periplasm)
   Cu+ [extracellular space] <-> Cu+ [periplasm]
   Genes: ECB_00238 or ECB_00933 or ECB_01348 or ECB_02142

67. Cyanide transport via diffusion (extracellular to periplasm)
   Hydrogen cyanide [extracellular space] <-> Hydrogen cyanide [periplasm]
   Genes: ECB_00238 or ECB_00933 or ECB_01348 or ECB_02142

68. Cyanate transport via diffusion (extracellular to periplasm)
   Cyanate [extracellular space] <-> Cyanate [periplasm]
   Genes: ECB_00238 or ECB_00933 or ECB_01348 or ECB_02142

69. D-cysteine transport via diffusion (extracellular to periplasm)
   D-Cysteine [extracellular space] <-> D-Cysteine [periplasm]
   Genes: ECB_00238 or ECB_00933 or ECB_01348 or ECB_02142

70. L-cysteine transport via diffusion (extracellular to periplasm)
   L-Cysteine [extracellular space] <-> L-Cysteine [periplasm]
   Genes: ECB_00238 or ECB_00933 or ECB_01348 or ECB_02142

71. cytidine transport via diffusion (extracellular to periplasm)
   Cytidine [extracellular space] <-> Cytidine [periplasm]
   Genes: ECB_00238 or ECB_00933 or ECB_01348 or ECB_02142

72. D-lactate transport via diffusion (extracellular to periplasm)
   D-Lactate [extracellular space] <-> D-Lactate [periplasm]
   Genes: ECB_00238 or ECB_00933 or ECB_01348 or ECB_02142

73. D-Alanine transport via diffusion (extracellular to periplasm)
   D-Alanine [extracellular space] <-> D-Alanine [periplasm]
   Genes: ECB_00238 or ECB_00933 or ECB_01348 or ECB_02142

74. dAMP transport via diffusion (extracellular to periplasm)
   dAMP [extracellular space] <-> dAMP [periplasm]
   Genes: ECB_00238 or ECB_00933 or ECB_01348 or ECB_02142

75. 1,5-Diaminopentane transport via diffusion (extracellular to periplasm)
   1,5-Diaminopentane [extracellular space] <-> 1,5-Diaminopentane [periplasm]
   Genes: ECB_00238 or ECB_00933 or ECB_01348 or ECB_02142

76. Decanoate transport via diffusion (extracellular to periplasm)
   Decanoate (n-C10:0) [extracellular space] <-> Decanoate (n-C10:0) [periplasm]
   Genes: ECB_00238 or ECB_00933 or ECB_01348 or ECB_02142

77. dCMP transport via diffusion (extracellular to periplasm)
   dCMP [extracellular space] <-> dCMP [periplasm]
   Genes: ECB_00238 or ECB_00933 or ECB_01348 or ECB_02142

78. 2-dehydro-3-deoxy-D-gluconate transport via diffusion (extracellular to periplasm)
   2-Dehydro-3-deoxy-D-gluconate [extracellular space] <-> 2-Dehydro-3-deoxy-D-gluconate [periplasm]
   Genes: ECB_00933 or ECB_01348 or ECB_02142 or ECB_00238

79. dGMP transport via diffusion (extracellular to periplasm)
   dGMP [extracellular space] <-> dGMP [periplasm]
   Genes: ECB_00238 or ECB_00933 or ECB_01348 or ECB_02142

80. deoxyguanosine transport via diffusion (extracellular to periplasm)
   Deoxyguanosine [extracellular space] <-> Deoxyguanosine [periplasm]
   Genes: ECB_00238 or ECB_00933 or ECB_01348 or ECB_02142

81. Dihydroxyacetone transport via diffusion (extracellular to periplasm)
   Dihydroxyacetone [extracellular space] <-> Dihydroxyacetone [periplasm]
   Genes: ECB_00238 or ECB_00933 or ECB_01348 or ECB_02142

82. dIMP transport via diffusion (extracellular to periplasm)
   dIMP [extracellular space] <-> dIMP [periplasm]
   Genes: ECB_00238 or ECB_00933 or ECB_01348 or ECB_02142

83. deoxyinosine transport via diffusion (extracellular to periplasm)
   Deoxyinosine [extracellular space] <-> Deoxyinosine [periplasm]
   Genes: ECB_00238 or ECB_00933 or ECB_01348 or ECB_02142

84. Dimethyl sulfoxide transport via diffusion (extracellular to periplasm)
   Dimethyl sulfoxide [extracellular space] <-> Dimethyl sulfoxide [periplasm]
   Genes: ECB_00238 or ECB_00933 or ECB_01348 or ECB_02142

85. Dimethyl sulfide transport via diffusion (extracellular to periplasm)
   Dimethyl sulfide [extracellular space] <-> Dimethyl sulfide [periplasm]
   Genes: ECB_00238 or ECB_00933 or ECB_01348 or ECB_02142

86. dopamine transport via diffusion (extracellular to periplasm)
   Dopamine [extracellular space] <-> Dopamine [periplasm]
   Genes: ECB_00238 or ECB_00933 or ECB_01348 or ECB_02142

87. Doxorubicin transport via diffusion (extracellular to periplasm)
   doxorubicin [extracellular space] <-> doxorubicin [periplasm]
   Genes: ECB_01348 or ECB_02142 or ECB_00933 or ECB_00238

88. D-serine transport via diffusion (extracellular to periplasm)
   D-Serine [extracellular space] <-> D-Serine [periplasm]
   Genes: ECB_00238 or ECB_00933 or ECB_01348 or ECB_02142

89. dTMP transport via diffusion (extracellular to periplasm)
   dTMP [extracellular space] <-> dTMP [periplasm]
   Genes: ECB_00238 or ECB_00933 or ECB_01348 or ECB_02142

90. dUMP transport via diffusion (extracellular to periplasm)
   dUMP [extracellular space] <-> dUMP [periplasm]
   Genes: ECB_00238 or ECB_00933 or ECB_01348 or ECB_02142

91. ethanolamine transport via diffusion (extracellular)
   Ethanolamine [extracellular space] <-> Ethanolamine [periplasm]
   Genes: ECB_00238 or ECB_00933 or ECB_01348 or ECB_02142

92. ethanesulfonate transport via diffusion (extracellular to periplasm)
   ethanesulfonate [extracellular space] <-> ethanesulfonate [periplasm]
   Genes: ECB_00238 or ECB_00933 or ECB_01348 or ECB_02142

93. ethanol transport via diffusion (extracellular to periplasm)
   Ethanol [extracellular space] <-> Ethanol [periplasm]
   Genes: ECB_00238 or ECB_00933 or ECB_01348 or ECB_02142

94. fructose 6-phosphate transport via diffusion (extracellular to periplasm)
   D-Fructose 6-phosphate [extracellular space] <-> D-Fructose 6-phosphate [periplasm]
   Genes: ECB_00238 or ECB_00933 or ECB_01348 or ECB_02142

95. formaldehyde transport via diffusion (extracellular to periplasm)
   Formaldehyde [extracellular space] <-> Formaldehyde [periplasm]
   Genes: ECB_00238 or ECB_00933 or ECB_01348 or ECB_02142

96. iron (II) transport via diffusion (extracellular to periplasm)
   Fe2+ [extracellular space] <-> Fe2+ [periplasm]
   Genes: ECB_00238 or ECB_00933 or ECB_01348 or ECB_02142

97. iron (III) transport via diffusion (extracellular to periplasm)
   Fe3+ [extracellular space] <-> Fe3+ [periplasm]
   Genes: ECB_00238 or ECB_00933 or ECB_01348 or ECB_02142

98. formate transport via diffusion (extracellular to periplasm)
   Formate [extracellular space] <-> Formate [periplasm]
   Genes: ECB_00238 or ECB_00933 or ECB_01348 or ECB_02142

99. fructoselysine transporter via diffusion (extracellular)
   fructoselysine [extracellular space] <-> fructoselysine [periplasm]
   Genes: ECB_00238 or ECB_00933 or ECB_01348 or ECB_02142

100. D-fructuronate transport via diffusion (extracellular)
   D-Fructuronate [extracellular space] <-> D-Fructuronate [periplasm]
   Genes: ECB_00238 or ECB_00933 or ECB_01348 or ECB_02142

101. D-fructose transport via diffusion (extracellular to periplasm)
   D-Fructose [extracellular space] <-> D-Fructose [periplasm]
   Genes: ECB_00238 or ECB_00933 or ECB_01348 or ECB_02142

102. L-fucose transport via diffusion (extracellular to periplasm)
   L-Fucose [extracellular space] <-> L-Fucose [periplasm]
   Genes: ECB_00238 or ECB_00933 or ECB_01348 or ECB_02142

103. Fumarate transport via diffusion (extracellular to periplasm)
   Fumarate [extracellular space] <-> Fumarate [periplasm]
   Genes: ECB_00238 or ECB_00933 or ECB_01348 or ECB_02142

104. Fusidic acid transport via diffusion (extracellular to periplasm)
   fusidic acid [extracellular space] <-> fusidic acid [periplasm]
   Genes: ECB_01348 or ECB_02142 or ECB_00933 or ECB_00238

105. D-glucose 1-phosphate transport via diffusion
   D-Glucose 1-phosphate [extracellular space] <-> D-Glucose 1-phosphate [periplasm]
   Genes: ECB_00238 or ECB_00933 or ECB_01348 or ECB_02142

106. glycero-3-phosphocholine transport via diffusion (extracellular to periplasm)
   sn-Glycero-3-phosphocholine [extracellular space] <-> sn-Glycero-3-phosphocholine [periplasm]
   Genes: ECB_00238 or ECB_00933 or ECB_01348 or ECB_02142

107. glycero-3-phosphoethanolamine transport via diffusion (extracellular to periplasm)
   sn-Glycero-3-phosphoethanolamine [extracellular space] <-> sn-Glycero-3-phosphoethanolamine [periplasm]
   Genes: ECB_00933 or ECB_01348 or ECB_02142 or ECB_00238

108. glycerophoglycerol transport via diffusion (extracellular to periplasm)
   Glycerophosphoglycerol [extracellular space] <-> Glycerophosphoglycerol [periplasm]
   Genes: ECB_00238 or ECB_00933 or ECB_01348 or ECB_02142

109. glycero-3-phospho-1-inositol transport via diffusion (extracellular to periplasm)
   sn-Glycero-3-phospho-1-inositol [extracellular space] <-> sn-Glycero-3-phospho-1-inositol [periplasm]
   Genes: ECB_00238 or ECB_00933 or ECB_01348 or ECB_02142

110. glycerophosphserine transport via diffusion (extracellular to periplasm)
   Glycerophosphoserine [extracellular space] <-> Glycerophosphoserine [periplasm]
   Genes: ECB_00238 or ECB_00933 or ECB_01348 or ECB_02142

111. glucose 6-phosphate transport via diffusion (extracellular to periplasm)
   D-Glucose 6-phosphate [extracellular space] <-> D-Glucose 6-phosphate [periplasm]
   Genes: ECB_00238 or ECB_00933 or ECB_01348 or ECB_02142

112. D-galactose 1-phosphate transport via diffusion (extracellular to periplasm)
   alpha-D-Galactose 1-phosphate [extracellular space] <-> alpha-D-Galactose 1-phosphate [periplasm]
   Genes: ECB_00238 or ECB_00933 or ECB_01348 or ECB_02142

113. beta D-galactose transport via diffusion (extracellular to periplasm)
   beta D-Galactose [extracellular space] <-> beta D-Galactose [periplasm]
   Genes: ECB_00238 or ECB_00933 or ECB_01348 or ECB_02142

114. L-galactonate transport via diffusion (extracellular to periplasm)
   L-Galactonate [extracellular space] <-> L-Galactonate [periplasm]
   Genes: ECB_02142 or ECB_01348 or ECB_00933 or ECB_00238

115. D-galactonate transport via diffusion (extracellular to periplasm)
   D-Galactonate [extracellular space] <-> D-Galactonate [periplasm]
   Genes: ECB_00238 or ECB_00933 or ECB_01348 or ECB_02142

116. D-galactarte transport via diffusion (extracellular to periplasm)
   D-Galactarate [extracellular space] <-> D-Galactarate [periplasm]
   Genes: ECB_00238 or ECB_00933 or ECB_01348 or ECB_02142

117. Galactitol transport via diffusion (extracellular to periplasm)
   Galactitol [extracellular space] <-> Galactitol [periplasm]
   Genes: ECB_00238 or ECB_00933 or ECB_01348 or ECB_02142

118. D-galacturonate transport via diffusion (extracellular to periplasm)
   D-Galacturonate [extracellular space] <-> D-Galacturonate [periplasm]
   Genes: ECB_00238 or ECB_00933 or ECB_01348 or ECB_02142

119. D-galactose transport via diffusion (extracellular to periplasm)
   D-Galactose [extracellular space] <-> D-Galactose [periplasm]
   Genes: ECB_00238 or ECB_00933 or ECB_01348 or ECB_02142

120. D-glucosamine 6-phosphate transport via diffusion (extracellular to periplasm)
   D-Glucosamine 6-phosphate [extracellular space] <-> D-Glucosamine 6-phosphate [periplasm]
   Genes: ECB_00238 or ECB_00933 or ECB_01348 or ECB_02142

121. D-glucosamine transport via diffusion (extracellular to periplasm)
   D-Glucosamine [extracellular space] <-> D-Glucosamine [periplasm]
   Genes: ECB_00238 or ECB_00933 or ECB_01348 or ECB_02142

122. gamma-butyrobetaine transport via diffusion (extracellular to periplasm)
   gamma-butyrobetaine [extracellular space] <-> gamma-butyrobetaine [periplasm]
   Genes: ECB_00238 or ECB_00933 or ECB_01348 or ECB_02142

123. GDP transport via diffusion (extracellular to periplasm)
   GDP [extracellular space] <-> GDP [periplasm]
   Genes: ECB_01348 or ECB_02142 or ECB_00933 or ECB_00238

124. D-gluconate transport via diffusion (extracellular to periplasm)
   D-Gluconate [extracellular space] <-> D-Gluconate [periplasm]
   Genes: ECB_00238 or ECB_00933 or ECB_01348 or ECB_02142

125. D-glucarate transport via diffusion (extracellular to periplasm)
   D-Glucarate [extracellular space] <-> D-Glucarate [periplasm]
   Genes: ECB_00238 or ECB_00933 or ECB_01348 or ECB_02142

126. D-glucuronate 1-phosphate transport via diffusion (extracellular to periplasm)
   D-Glucuronate 1-phosphate [extracellular space] <-> D-Glucuronate 1-phosphate [periplasm]
   Genes: ECB_00238 or ECB_00933 or ECB_01348 or ECB_02142

127. D-glucuronat transport via diffusion (extracellular to periplasm)
   D-Glucuronate [extracellular space] <-> D-Glucuronate [periplasm]
   Genes: ECB_00238 or ECB_00933 or ECB_01348 or ECB_02142

128. glucose transport via diffusion (extracellular to periplasm)
   D-Glucose [extracellular space] <-> D-Glucose [periplasm]
   Genes: ECB_00238 or ECB_00933 or ECB_01348 or ECB_02142

129. L-glutamine transport via diffusion (extracellular to periplasm)
   L-Glutamine [extracellular space] <-> L-Glutamine [periplasm]
   Genes: ECB_00238 or ECB_00933 or ECB_01348 or ECB_02142

130. L-glutamate transport via diffusion (extracellular to periplasm)
   L-Glutamate [extracellular space] <-> L-Glutamate [periplasm]
   Genes: ECB_00238 or ECB_00933 or ECB_01348 or ECB_02142

131. Glyceraldehyde transport via diffusion (extracellular to periplasm)
   D-Glyceraldehyde [extracellular space] <-> D-Glyceraldehyde [periplasm]
   Genes: ECB_00238 or ECB_00933 or ECB_01348 or ECB_02142

132. Glycine betaine transport via diffusion (extracellular to periplasm)
   Glycine betaine [extracellular space] <-> Glycine betaine [periplasm]
   Genes: ECB_00238 or ECB_00933 or ECB_01348 or ECB_02142

133. Glycerol-2-phosphate transport via diffusion (extracellular to periplasm)
   Glycerol 2-phosphate [extracellular space] <-> Glycerol 2-phosphate [periplasm]
   Genes: ECB_02142 or ECB_00238 or ECB_00933 or ECB_01348

Subsystem: Transport, Outer Membrane Porin